Fatty acid biosynthesis in Cedecea davisae DSM 4568
Subsystem of 566551.12 (emmamglass/ProbioticsAndWomensHealth), a genome-scale metabolic model of Cedecea davisae DSM 4568. It holds 41 reactions and 28 genes.
The model file names no subsystems; reactions are grouped by the subsystem or pathway that their identifiers have in BiGG, VMH, KEGG or MetaCyc, so a group may be only a fragment of its pathway.
Identifiers like dwd:DSCW_59070 are KEGG genes, often of other species, which seem to stand in for this genome's matching genes.

1. (3R)-3-Hydroxypalmitoyl-[acyl-carrier-protein]:NADP+ oxidoreductase, EC 1.1.1.100, 2.3.1.85, 2.3.1.86
   R-3-hydroxypalmitoyl-acyl-carrierprotein- + NADP + 2 H+ ⇌ 3-oxohexadecanoyl-acp + NADPH  (cytosol)
   Genes: dwd:DSCW_59070 or acel:acsn021_36840 or mhd:Marky_1670 or cnt:JT31_01075 or hqi:H9L05_06265 or ron:TE10_11350 or pagh:NIES204_35430 or kur:ASO14_2273 or pig:EGT29_25455 or chae:CH06BL_39510 or pib:BBD41_15300

2. 3-oxoacyl-[acyl-carrier-protein] synthase, EC 2.3.1.179, 2.3.1.180, 2.3.1.41
   Myristoyl-ACP + Malonyl-acyl-carrierprotein- ⇌ CO2 + 3-oxohexadecanoyl-acp + ACP  (cytosol)
   Genes: cnt:JT31_04295 or cnt:JT31_19250

3. FabD, EC 2.3.1.39, 2.3.1.85, 2.3.1.86
   H+ + Malonyl-CoA + ACP ⇌ CoA + Malonyl-acyl-carrierprotein-  (cytosol)
   Genes: cem:LH23_07400 or kmi:VW41_08160

4. 3-oxo-hexanoyl-[acyl-carrier protein] synthase, EC 2.3.1.179, 2.3.1.180, 2.3.1.41
   Butyryl-ACP + Malonyl-acyl-carrierprotein- ⇌ CO2 + 3-Oxohexanoyl-[acp] + ACP  (cytosol)
   Genes: cnt:JT31_04295 or cnt:JT31_19250

5. 3-Hydroxyhexanoyl-[Acyl-Carrier Protein] Reductase, EC 1.1.1.100, 2.3.1.85, 2.3.1.86
   D-3-Hydroxyhexanoyl-[acp] + NADP ⇌ 3-Oxohexanoyl-[acp] + NADPH  (cytosol)
   Genes: dwd:DSCW_59070 or acel:acsn021_36840 or mhd:Marky_1670 or cnt:JT31_01075 or hqi:H9L05_06265 or ron:TE10_11350 or pagh:NIES204_35430 or kur:ASO14_2273 or pig:EGT29_25455 or chae:CH06BL_39510 or pib:BBD41_15300

6. 3-oxo-decanoyl-[acyl-carrier protein] synthase, EC 2.3.1.179, 2.3.1.180, 2.3.1.41
   Octanoyl-ACP + Malonyl-acyl-carrierprotein- ⇌ CO2 + 3-oxodecanoyl-acp + ACP  (cytosol)
   Genes: cnt:JT31_04295 or cnt:JT31_19250

7. (3R)-3-Hydroxydecanoyl-[acyl-carrier-protein]:NADP+ oxidoreductase, EC 1.1.1.100, 2.3.1.85, 2.3.1.86
   (R)-3-Hydroxydecanoyl-[acyl-carrier protein] + NADP ⇌ 3-oxodecanoyl-acp + NADPH + H+  (cytosol)
   Genes: dwd:DSCW_59070 or acel:acsn021_36840 or mhd:Marky_1670 or cnt:JT31_01075 or hqi:H9L05_06265 or ron:TE10_11350 or pagh:NIES204_35430 or kur:ASO14_2273 or pig:EGT29_25455 or chae:CH06BL_39510 or pib:BBD41_15300

8. Beta-Ketoacyl-Acp Synthetase, EC 2.3.1.179, 2.3.1.180, 2.3.1.41
   Dodecanoyl-ACP + Malonyl-acyl-carrierprotein- ⇌ CO2 + 3-oxotetradecanoyl-acp + ACP  (cytosol)
   Genes: cnt:JT31_04295 or cnt:JT31_19250

9. 3-Oxo-Meristoyl-[Acyl-Carrier Protein] Reductase, EC 1.1.1.100, 2.3.1.85, 2.3.1.86
   HMA + NADP ⇌ 3-oxotetradecanoyl-acp + NADPH  (cytosol)
   Genes: dwd:DSCW_59070 or acel:acsn021_36840 or mhd:Marky_1670 or cnt:JT31_01075 or hqi:H9L05_06265 or ron:TE10_11350 or pagh:NIES204_35430 or kur:ASO14_2273 or pig:EGT29_25455 or chae:CH06BL_39510 or pib:BBD41_15300

10. 3-oxo-octanoyl-[acyl-carrier protein] synthase, EC 2.3.1.179, 2.3.1.180, 2.3.1.41
   H+ + Hexanoyl-ACP + Malonyl-acyl-carrierprotein- ⇌ CO2 + 3-oxooctanoyl-acp + ACP  (cytosol)
   Genes: cnt:JT31_04295 or cnt:JT31_19250

11. (3R)-3-Hydroxyoctanoyl-[acyl-carrier-protein]:NADP+ oxidoreductase, EC 1.1.1.100, 2.3.1.85, 2.3.1.86
   (R)-3-Hydroxyoctanoyl-[acyl-carrier protein] + NADP ⇌ 3-oxooctanoyl-acp + NADPH + H+  (cytosol)
   Genes: dwd:DSCW_59070 or acel:acsn021_36840 or mhd:Marky_1670 or cnt:JT31_01075 or hqi:H9L05_06265 or ron:TE10_11350 or pagh:NIES204_35430 or kur:ASO14_2273 or pig:EGT29_25455 or chae:CH06BL_39510 or pib:BBD41_15300

12. Acetoacetyl-[Acyl-Carrier Protein] Synthase, EC 2.3.1.179, 2.3.1.180, 2.3.1.41
   Malonyl-acyl-carrierprotein- + Acetyl-ACP ⇌ CO2 + Acetoacetyl-ACP + ACP  (cytosol)
   Genes: cnt:JT31_04295 or cnt:JT31_19250

13. (3R)-3-Hydroxybutanoyl-[acyl-carrier protein]:NADP+ oxidoreductase, EC 1.1.1.100, 2.3.1.85, 2.3.1.86
   (R)-3-Hydroxybutanoyl-[acyl-carrier protein] + NADP ⇌ Acetoacetyl-ACP + NADPH  (cytosol)
   Genes: dwd:DSCW_59070 or acel:acsn021_36840 or mhd:Marky_1670 or cnt:JT31_01075 or hqi:H9L05_06265 or ron:TE10_11350 or pagh:NIES204_35430 or kur:ASO14_2273 or pig:EGT29_25455 or chae:CH06BL_39510 or pib:BBD41_15300

14. 3-oxo-dodecanoyl-[acyl-carrier protein] synthase, EC 2.3.1.179, 2.3.1.180, 2.3.1.41
   Decanoyl-ACP + Malonyl-acyl-carrierprotein- ⇌ CO2 + 3-oxododecanoyl-acp + ACP  (cytosol)
   Genes: cnt:JT31_04295 or cnt:JT31_19250

15. 3-Oxo-Dodecanoyl-[Acyl-Carrier Protein] Reductase, EC 1.1.1.100, 2.3.1.85, 2.3.1.86
   D-3-Hydroxydodecanoyl-[acp] + NADP ⇌ 3-oxododecanoyl-acp + NADPH  (cytosol)
   Genes: dwd:DSCW_59070 or acel:acsn021_36840 or mhd:Marky_1670 or cnt:JT31_01075 or hqi:H9L05_06265 or ron:TE10_11350 or pagh:NIES204_35430 or kur:ASO14_2273 or pig:EGT29_25455 or chae:CH06BL_39510 or pib:BBD41_15300

16. 3-Oxoacyl-[Acyl-Carrier-Protein] Synthase Homolog, EC 2.3.1.-, 2.3.1.179, 2.3.1.41
   H+ + hexadecanoyl-acp + Malonyl-acyl-carrierprotein- ⇌ 3-Oxostearoyl-[acp] + CO2 + ACP  (cytosol)
   Genes: cnt:JT31_04295 or cnt:JT31_19250

17. fatty-acyl-ACP hydrolase, EC 3.1.2.14
   Octadecanoyl-ACP + H2O ⇌ ocdca + ACP  (cytosol)

18. Acyl-Coenzyme A Ligase, EC 6.2.1.3
   Palmitate + ATP + CoA → Palmitoyl-CoA + PPi + AMP + H+  (cytosol)
   Genes: rrs:RoseRS_2094 or kmi:VW41_13005 or bgm:CAL15_20670 or mel:Metbo_0278

19. ACCOACr, EC 6.4.1.2
   ATP + Acetyl-CoA + H2CO3 → ADP + Phosphate + H+ + Malonyl-CoA  (cytosol)
   Genes: cnt:JT31_14510 or buf:D8682_22470 or csk:ES15_1156 or kmi:VW41_03895 or cnt:JT31_14505

20. C-acyltransferase(decarboxylating, oxoacyl- and enoyl-reducing), EC 1.3.1.9, 2.3.1.86
   Myristoyl-ACP + NAD ⇌ (2E)-Tetradecenoyl-[acp] + NADH + 2 H+  (cytosol)
   Genes: cem:LH23_18040 or ebg:FAI37_19320

21. C-acyltransferase(decarboxylating, oxoacyl- and enoyl-reducing and, EC 1.3.1.10, 2.3.1.85
   NADP + Myristoyl-ACP ⇌ NADPH + 2 H+ + (2E)-Tetradecenoyl-[acp]  (cytosol)
   Genes: cem:LH23_18040

22. Fatty-Acid Synthase, EC 2.3.1.85, 2.3.1.86, 4.2.1.59
   HMA ⇌ H2O + (2E)-Tetradecenoyl-[acp]  (cytosol)
   Genes: cnt:JT31_08400 or cnt:JT31_04970

23. Fatty-Acid Synthase, EC 2.3.1.85, 2.3.1.86, 4.2.1.58
   (R)-3-Hydroxyoctanoyl-[acyl-carrier protein] ⇌ H2O + (2E)-Octenoyl-[acp]  (cytosol)
   Genes: cnt:JT31_08400 or cnt:JT31_04970

24. Enoyl-[Acyl-Carrier-Protein] Reductase (Nadph) (N-C8:0), EC 1.3.1.10, 1.3.1.39, 2.3.1.85
   (2E)-Octenoyl-[acp] + NADPH + H+ ⇌ NADP + Octanoyl-ACP  (cytosol)
   Genes: cem:LH23_18040

25. Trans Oct-2-Enoyl-[Acp] Reductase, EC 1.3.1.9, 2.3.1.86
   NAD + Octanoyl-ACP ⇌ NADH + H+ + (2E)-Octenoyl-[acp]  (cytosol)
   Genes: cem:LH23_18040 or ebg:FAI37_19320

26. Fatty-Acid Synthase, EC 2.3.1.85, 2.3.1.86, 4.2.1.58
   D-3-Hydroxyhexanoyl-[acp] ⇌ H2O + (2E)-Hexenoyl-[acp]  (cytosol)
   Genes: cnt:JT31_08400 or cnt:JT31_04970

27. Enoyl-[Acyl-Carrier-Protein] Reductase (Nadph) (N-C6:0), EC 1.3.1.10, 1.3.1.39, 2.3.1.85
   (2E)-Hexenoyl-[acp] + NADPH + H+ ⇌ Hexanoyl-ACP + NADP  (cytosol)
   Genes: cem:LH23_18040

28. Trans Hex-2-Enoyl-[Acp]-Reductase, EC 1.3.1.9, 2.3.1.86
   NAD + Hexanoyl-ACP ⇌ NADH + H+ + (2E)-Hexenoyl-[acp]  (cytosol)
   Genes: cem:LH23_18040 or ebg:FAI37_19320

29. Fatty-Acid Synthase, EC 2.3.1.85, 2.3.1.86, 4.2.1.58
   (R)-3-Hydroxydecanoyl-[acyl-carrier protein] ⇌ H2O + H+ + (2E)-Decenoyl-[acp]  (cytosol)
   Genes: cnt:JT31_08400 or cnt:JT31_04970

30. 2enoyl-acp reductase (c10:0), EC 1.3.1.9, 2.3.1.86
   Decanoyl-ACP + NAD ⇌ (2E)-Decenoyl-[acp] + NADH + 2 H+  (cytosol)
   Genes: cem:LH23_18040 or ebg:FAI37_19320

31. Enoyl-[Acyl-Carrier-Protein] Reductase (Nadph) (N-C10:0), EC 1.3.1.10, 2.3.1.85
   NADPH + 2 H+ + (2E)-Decenoyl-[acp] ⇌ NADP + Decanoyl-ACP  (cytosol)
   Genes: cem:LH23_18040

32. decenoyl-[acyl-carrier-protein] delta2-trans-delta3-cis-isomerase, EC 5.3.3.14
   (2E)-Decenoyl-[acp] ⇌ cis-3-Decenoyl-[acyl-carrier protein]  (cytosol)
   Genes: cnt:JT31_04970

33. Crotonoyl-[Acyl-Carrier-Protein] Hydratase, EC 4.2.1.58
   (R)-3-Hydroxybutanoyl-[acyl-carrier protein] ⇌ H2O + But-2-enoyl-[acyl-carrier protein]  (cytosol)
   Genes: cnt:JT31_08400 or cnt:JT31_04970

34. 2enoyl-acp reductase (c4:0), EC 1.3.1.9, 2.3.1.86
   Butyryl-ACP + NAD ⇌ But-2-enoyl-[acyl-carrier protein] + NADH + 2 H+  (cytosol)
   Genes: cem:LH23_18040 or ebg:FAI37_19320

35. Enoyl-[Acyl-Carrier-Protein] Reductase (Nadph) (N-C4:0), EC 1.3.1.10
   NADPH + 2 H+ + But-2-enoyl-[acyl-carrier protein] ⇌ NADP + Butyryl-ACP  (cytosol)
   Genes: cem:LH23_18040

36. Fatty-Acid Synthase, EC 2.3.1.85, 2.3.1.86, 4.2.1.58
   D-3-Hydroxydodecanoyl-[acp] ⇌ H2O + (2E)-Dodecenoyl-[acp]  (cytosol)
   Genes: cnt:JT31_08400 or cnt:JT31_04970

37. Trans Dodec-2-Enoyl-[Acp] Reductase, EC 1.3.1.9, 2.3.1.86
   NAD + Dodecanoyl-ACP ⇌ (2E)-Dodecenoyl-[acp] + NADH + 2 H+  (cytosol)
   Genes: cem:LH23_18040 or ebg:FAI37_19320

38. Enoyl-[Acyl-Carrier-Protein] Reductase (Nadph) (N-C12:0), EC 1.3.1.10, 1.3.1.39, 2.3.1.85
   NADPH + 2 H+ + (2E)-Dodecenoyl-[acp] ⇌ NADP + Dodecanoyl-ACP  (cytosol)
   Genes: cem:LH23_18040

39. Fatty-Acid Synthase, EC 2.3.1.85, 2.3.1.86, 4.2.1.61
   2 H+ + R-3-hydroxypalmitoyl-acyl-carrierprotein- ⇌ H2O + (2E)-Hexadecenoyl-[acp]  (cytosol)
   Genes: cnt:JT31_08400 or cnt:JT31_04970

40. Hexadecanoyl-[Acyl-Carrier Protein:Malonyl-Coa, EC 1.3.1.10, 2.3.1.85
   (2E)-Hexadecenoyl-[acp] + NADPH + H+ ⇌ hexadecanoyl-acp + NADP  (cytosol)
   Genes: cem:LH23_18040

41. 2enoyl-acp reductase (c16:0), EC 1.3.1.9, 2.3.1.86
   NAD + hexadecanoyl-acp ⇌ NADH + H+ + (2E)-Hexadecenoyl-[acp]  (cytosol)
   Genes: cem:LH23_18040 or ebg:FAI37_19320

Genes: dwd:DSCW_59070, acel:acsn021_36840, mhd:Marky_1670, cnt:JT31_01075, hqi:H9L05_06265, ron:TE10_11350, pagh:NIES204_35430, kur:ASO14_2273, pig:EGT29_25455, chae:CH06BL_39510, pib:BBD41_15300, rrs:RoseRS_2094, kmi:VW41_13005, bgm:CAL15_20670, mel:Metbo_0278, cnt:JT31_14510, buf:D8682_22470, csk:ES15_1156, kmi:VW41_03895, cnt:JT31_14505, cem:LH23_18040, ebg:FAI37_19320, cnt:JT31_08400, cnt:JT31_04970, cem:LH23_07400, kmi:VW41_08160, cnt:JT31_04295, cnt:JT31_19250